A KEGG organism pathway
Organism: Cutibacterium acnes KPA171202 (Prokaryotes > Bacteria > Actinomycetota > Cutibacterium)
Projected from a reference pathway through KEGG orthologs, so not all of it need apply to this organism.

Reaction sequence 1 (genes listed for only part of it):
1. Ascorbate => L-Ascorbate 6-phosphate. Protein N(pi)-phospho-L-histidine + Ascorbate <=> Protein histidine + L-Ascorbate 6-phosphate (R07671, EC 2.7.1.194). Catalysed by ascorbate PTS system EIIA or EIIAB component: PPA0447; ascorbate PTS system EIIC component: PPA0446.
2. L-Ascorbate 6-phosphate => 3-Dehydro-L-gulonate 6-phosphate. Reaction R07677. No gene is listed for this step.
3. 3-Dehydro-L-gulonate 6-phosphate => L-Xylulose 5-phosphate. 3-Dehydro-L-gulonate 6-phosphate + H+ <=> L-Xylulose 5-phosphate + CO2 (R07125, EC 4.1.1.85). Catalysed by 3-dehydro-L-gulonate-6-phosphate decarboxylase: PPA0880.
4. L-Xylulose 5-phosphate => L-Ribulose 5-phosphate. L-Ribulose 5-phosphate <=> L-Xylulose 5-phosphate (R03244, EC 5.1.3.22). Catalysed by L-ribulose-5-phosphate 3-epimerase: PPA0881.
5. L-Ribulose 5-phosphate <=> D-Xylulose 5-phosphate (R05850, EC 5.1.3.4). Catalysed by L-ribulose-5-phosphate 4-epimerase: PPA0882, PPA2325.

Further reactions:
  UDP-glucose => UDP-glucuronate. UDP-glucose + H2O + 2 NAD+ <=> UDP-glucuronate + 2 NADH + 2 H+ (R00286, EC 1.1.1.22). Catalysed by UDPglucose 6-dehydrogenase: PPA0593.
  beta-D-Glucuronoside => D-Glucuronate. H2O + beta-D-Glucuronoside <=> D-Glucuronate + Alcohol (R01478, EC 3.2.1.31). Catalysed by beta-glucuronidase: PPA2333.

The pathway described above: Ascorbate and aldarate metabolism - Cutibacterium acnes KPA171202
KEGG pathway pac00053
Class: Metabolism > Carbohydrate metabolism
